Transport, chloroplast in an organism or community that the file does not name
Subsystem of Model Exported from COBRA Toolbox (computer-aided-biotech/iMN22HE), a genome-scale metabolic model of an organism or community that the file does not name. It holds 2 reactions.
The model file names no subsystems; reactions are grouped by the subsystem or pathway that their identifiers have in BiGG, VMH, KEGG or MetaCyc, so a group may be only a fragment of its pathway.

Boundary reactions, extracellular or extracellular , leaves the system: Riboflavin; Sulfite.